Terpenoid backbone biosynthesis in Ruminococcus bromii 2 (metagenomic species pangenome msp_0045)
Subsystem of Gut microbiome atlas model msp_0045, a genome-scale metabolic model of Ruminococcus bromii 2 (metagenomic species pangenome msp_0045). It holds 16 reactions.
The model file names no subsystems; reactions are grouped by the subsystem or pathway that their identifiers have in BiGG, VMH, KEGG or MetaCyc, so a group may be only a fragment of its pathway.

reaction | equation | compartment | EC | gene rule | PMID
rxn01500: (R)-Mevalonate:NAD+ oxidoreductase (CoA-acetylating) | 2 NAD + CoA + Mevalonic acid ⇌ 2 NADH + 2 H+ + HMG-CoA | cytosol | 1.1.1.88 | - | -
rxn02322: ATP:(R)-5-phosphomevalonate phosphotransferase | ATP + 5-phosphomevalonate ⇌ ADP + 5-diphosphomevalonate | cytosol | 2.7.4.2 | - | -
rxn00829: ATP:(R)-5-diphosphomevalonate carboxy-lyase (dehydrating) | ATP + 5-diphosphomevalonate → ADP + Phosphate + CO2 + Isopentenyldiphosphate | cytosol | 4.1.1.33 | - | -
rxn00830: Isopentenyl-diphosphate delta3-delta2-isomerase | Isopentenyldiphosphate ⇌ DMAPP | cytosol | 5.3.3.2 | - | -
rxn01213: Dimethylallyl-diphosphate:isopentenyl-diphosphate | Isopentenyldiphosphate + DMAPP → PPi + Geranyldiphosphate | cytosol | 2.5.1.1, 2.5.1.10, 2.5.1.29 | - | -
rxn01466: Geranyl-diphosphate:isopentenyl-diphosphate geranyltrans-transferase | Isopentenyldiphosphate + Geranyldiphosphate → PPi + Farnesyldiphosphate | cytosol | 2.5.1.1, 2.5.1.10, 2.5.1.29 | - | -
rxn01486: trans,trans-Farnesyl-diphosphate:isopentenyl-diphosphate | Isopentenyldiphosphate + Farnesyldiphosphate → PPi + Geranylgeranyl diphosphate | cytosol | 2.5.1.29 | - | -
rxn10785: decaprenyl synthase | 7 Isopentenyldiphosphate + Farnesyldiphosphate → 7 PPi + all trans Decaprenyl diphosphate | cytosol | 2.5.1.91 | - | -
rxn04308: di-trans,poly-cis-Decaprenyl-diphosphate:isopentenyl-diphosphate | 7 Isopentenyldiphosphate + trans,trans,cis-Geranylgeranyl diphosphate → 7 PPi + Bactoprenyl diphosphate | cytosol | 2.5.1.31 | - | -
rxn03907: CTP: 2-C-Methyl-D-erythritol 4-phosphate cytidylyltransferase | CTP + 2-C-methyl-D-erythritol4-phosphate ⇌ PPi + 4--cytidine5-diphospho-2-C-methyl-D-erythritol | cytosol | 2.7.7.60 | - | -
rxn03908: ATP: 4-(Cytidine 5'-diphospho)-2-C-methyl-D-erythritol | ATP + 4--cytidine5-diphospho-2-C-methyl-D-erythritol ⇌ ADP + 2-phospho-4--cytidine5-diphospho-2-C-methyl-D-erythritol | cytosol | 2.7.1.148 | - | -
rxn03910: 2-Phospho-4-(cytidine 5'-diphospho)-2-C-methyl-D-erythritol | CMP + 2-C-methyl-D-erythritol2-4-cyclodiphosphate → 2-phospho-4--cytidine5-diphospho-2-C-methyl-D-erythritol | cytosol | 4.6.1.12 | - | -
rxn03958: 1-Deoxy-D-xylulose-5-phosphate isomeroreductase | NADP + 2-C-methyl-D-erythritol4-phosphate ⇌ NADPH + H+ + 1-deoxy-D-xylulose5-phosphate | cytosol | 1.1.1.267 | - | -
rxn14070: (E)-4-hydroxy-3-methylbut-2-en-1-yl-diphosphate:oxidized ferredoxinoxidoreductase (hydrating) | 2-C-methyl-D-erythritol2-4-cyclodiphosphate + 2 Reducedferredoxin ⇌ H2O + 1-Hydroxy-2-methyl-2-butenyl 4-diphosphate + 2 Oxidizedferredoxin | cytosol | 1.17.7.1 | - | -
rxn04113: isopentenyl-diphosphate:NAD(P)+ oxidoreductase | NADPH + H+ + 1-Hydroxy-2-methyl-2-butenyl 4-diphosphate → H2O + NADP + Isopentenyldiphosphate | cytosol | 1.17.1.2 | - | -
rxn08352: 1-hydroxy-2-methyl-2-(E)-butenyl 4-diphosphate reductase (dmpp) | NADH + H+ + 1-Hydroxy-2-methyl-2-butenyl 4-diphosphate → H2O + NAD + DMAPP | cytosol | 1.17.1.2 | - | -